One subsystem of lane121s003995_shovill (franciscozorrilla/soil_auxo), a genome-scale metabolic model of an organism or community that the file does not name: 19 reactions and 27 genes.
The model file names no subsystems; reactions are grouped by the subsystem or pathway that their identifiers have in BiGG, VMH, KEGG or MetaCyc, so a group may be only a fragment of its pathway.

1. Alcohol dehydrogenase (ethanol, NADP), EC 1.1.1.1, 1.1.1.184, 1.1.1.2, 1.1.1.21, 1.1.1.71
   Ethanol + NADP+ ⇌ Acetaldehyde + H+ + NADPH  (cytosol)
   Genes: contig00005_38 or contig00036_10

2. Enolase, EC 4.2.1.11
   D-Glycerate 2-phosphate ⇌ H2O + Phosphoenolpyruvate  (cytosol)
   Genes: contig00009_20

3. Pyruvate kinase, EC 2.7.1.40
   ADP + H+ + Phosphoenolpyruvate → ATP + Pyruvate  (cytosol)
   Genes: contig00010_71

4. Pyruvate dehydrogenase, EC 1.2.1.51, 1.2.4.1, 1.8.1.4, 2.3.1.12
   CoA + NAD+ + Pyruvate → Acetyl-CoA + CO2 + NADH  (cytosol)
   Genes: contig00002_263 or (contig00038_13 and contig00038_14) or (contig00011_13 and contig00038_13 and contig00038_14)

5. Fructose-bisphosphate aldolase, EC 4.1.2.13
   D-Fructose 1,6-bisphosphate ⇌ Dihydroxyacetone phosphate + Glyceraldehyde 3-phosphate  (cytosol)
   Genes: contig00003_54

6. Triose-phosphate isomerase, EC 5.3.1.1
   Dihydroxyacetone phosphate ⇌ Glyceraldehyde 3-phosphate  (cytosol)
   Genes: contig00001_114 or contig00002_239 or contig00003_144 or contig00028_3

7. Glyceraldehyde-3-phosphate dehydrogenase, EC 1.2.1.12, 1.2.1.59
   Glyceraldehyde 3-phosphate + NAD+ + Phosphate ⇌ 3-Phospho-D-glyceroyl phosphate + H+ + NADH  (cytosol)
   Genes: contig00028_1

8. Phosphoglycerate kinase, EC 2.7.2.3
   3-Phospho-D-glycerate + ATP ⇌ 3-Phospho-D-glyceroyl phosphate + ADP  (cytosol)
   Genes: contig00028_3

9. Fructose-bisphosphatase, EC 3.1.3.11
   D-Fructose 1,6-bisphosphate + H2O → D-Fructose 6-phosphate + Phosphate  (cytosol)
   Genes: contig00002_9

10. Glucose 6 phosphate isomerase, EC 5.3.1.9
   Beta D glucose 6 phosphate ⇌ D-Fructose 6-phosphate  (cytosol)
   Genes: contig00020_98

11. Glucose-6-phosphate isomerase, EC 5.3.1.9
   D-Glucose 6-phosphate ⇌ D-Fructose 6-phosphate  (cytosol)
   Genes: contig00020_98

12. Aldose 1-epimerase (glucose)
   D-Glucose (glc__bD_c) ⇌ D-Glucose (glc__D_c)  (cytosol)
   Genes: contig00029_43

13. Hexokinase (D-glucose:ATP), EC 2.7.1.1, 2.7.1.2
   ATP + D-Glucose → ADP + D-Glucose 6-phosphate + H+  (cytosol)
   Genes: contig00002_139 or contig00002_368 or contig00003_46 or contig00008_131

14. Glycine-cleavage complex, EC 1.8.1.4
   Dihydrolipolprotein H2S2X + NAD+ → H+ + Lipoylprotein S2X + NADH  (cytosol)
   Genes: contig00011_13

15. Glucose-1-phosphate adenylyltransferase, EC 2.7.7.27
   ATP + D-Glucose 1-phosphate + H+ → ADPglucose + Diphosphate  (cytosol)
   Genes: contig00002_45

16. Phosphoenolpyruvate carboxykinase (GTP), EC 4.1.1.32
   GTP + Oxaloacetate → CO2 + GDP + Phosphoenolpyruvate  (cytosol)
   Genes: contig00021_24

17. Phosphoglycerate mutase, EC 5.4.2.1, 5.4.2.11, 5.4.2.12
   D-Glycerate 2-phosphate ⇌ 3-Phospho-D-glycerate  (cytosol)
   Genes: contig00008_128 or contig00015_26

18. 1,4-alpha-glucan branching enzyme (glycogen -> bglycogen), EC 2.4.1.18
   Glycogen C6H10O5 → Branching glycogen  (cytosol)
   Genes: contig00002_44

19. Glycogen debranching enzyme (bglycogen -> glycogen), EC 2.4.1.18
   Branching glycogen → Glycogen C6H10O5  (cytosol)
   Genes: contig00010_170

Subsystem: Glycolysis / Gluconeogenesis